Gut microbiome atlas model msp_0011, a genome-scale metabolic model of Bacteroides thetaiotaomicron (metagenomic species pangenome msp_0011): subsystems with one or two reactions
The model file names no subsystems; reactions are grouped by the subsystem or pathway that their identifiers have in BiGG, VMH, KEGG or MetaCyc, so a group may be only a fragment of its pathway.

(aminomethyl)phosphonate degradation
1. Pyrophosphate phosphohydrolase, EC 3.6.1.1
   H2O + PPi -> 2 Phosphate + 2 H+  (cytosol)

Tropane, piperidine and pyridine alkaloid biosynthesis
1. Putrescine:putrescine 4-aminobutyltransferase (ammonia-forming), EC 2.5.1.44
   2 Putrescine <-> NH3 + Homospermidine  (cytosol)

pyruvate fermentation to acetate and lactate I
1. pyruvate:NAD+ 2-oxidoreductase (CoA-acetylating), EC 1.2.4.1, 1.8.1.4, 2.3.1.12, 1.2.1.51
   NAD + CoA + Pyruvate -> NADH + CO2 + Acetyl-CoA  (cytosol)

superoxide radicals degradation
1. Superoxide:superoxide oxidoreductase, EC 1.15.1.1
   2 O2- -> O2 + H2O2  (cytosol)

glucose and glucose-1-phosphate degradation
1. D-Glucose-1-phosphate phosphohydrolase, EC 3.1.3.10
   H2O + Glucose-1-phosphate -> Phosphate + D-Glucose + H+  (cytosol)

D-Alanine metabolism
1. L-Alanine racemase, EC 5.1.1.1
   L-Alanine <-> D-Alanine  (cytosol)
2. D-AlanineD-Alanine ligase (ADP-forming), EC 6.3.2.4
   ATP + 2 D-Alanine -> ADP + Phosphate + H+ + Ala-Ala  (cytosol)

superpathway of chorismate metabolism
1. GTP 7,8-8,9-dihydrolase, EC 3.5.4.16
   H2O + GTP -> Formate + H+ + 7,8-Dihydroneopterin 3'-triphosphate  (cytosol)

S-methyl-5-thio-alpha-D-ribose 1-phosphate degradation II
1. O-Acetyl-L-homoserine acetate-lyase (adding methanethiol), EC 2.5.1.49, 4.2.99.10
   MTTL + O-Acetyl-L-homoserine -> Acetate + L-Methionine + H+  (cytosol)

pentose phosphate pathway (oxidative branch) I
1. D-Glucose-6-phosphate:NADP+ 1-oxoreductase, EC 1.1.1.49
   NADP + D-glucose-6-phosphate <-> NADPH + H+ + 6-phospho-D-glucono-1-5-lactone  (cytosol)

sorbitol biosynthesis II
1. D-Glucose:D-fructose oxidoreductase, EC 1.1.99.28
   D-Glucose + D-Fructose -> Gluconolactone + Sorbitol  (cytosol)

beta-alanine biosynthesis II
1. Propanoate:CoA ligase (AMP-forming), EC 6.2.1.17, 6.2.1.1
   ATP + CoA + H+ + Propionate -> PPi + AMP + Propionyl-CoA  (cytosol)

glycerol degradation V
1. Phosphoenolpyruvate:glycerone phosphotransferase, EC 2.7.1.121
   Phosphoenolpyruvate + Glycerone -> Pyruvate + Glycerone-phosphate  (cytosol)

choline-O-sulfate degradation
1. Choline sulfate sulfohydrolase, EC 3.1.6.6
   H2O + Choline sulfate -> Sulfate + H+ + Choline  (cytosol)

Fatty acid elongation
1. Acetyl-CoA:acetyl-CoA C-acetyltransferase, EC 2.3.1.9, 2.3.1.16
   CoA + 3-Oxohexanoyl-CoA -> Acetyl-CoA + Butyryl-CoA  (cytosol)

superpathway of (Kdo)2-lipid A biosynthesis
1. D-Arabinose-5-phosphate ketol-isomerase, EC 5.3.1.13
   D-Arabinose5-phosphate <-> D-Ribulose5-phosphate  (cytosol)

succinoglycan biosynthesis
1. UDP galactose:undecaprenyl-phosphate galactose phosphotransferase, EC 2.7.8.6
   UDP-galactose + Undecaprenylphosphate <-> UMP + alpha-D-Galactosyl-diphosphoundecaprenol  (cytosol)

D-arabinose degradation II
1. D-Arabinose ketol-isomerase, EC 5.3.1.3
   D-Arabinose <-> D-Ribulose  (cytosol)

4-hydroxyphenylacetate degradation
1. 4-hydroxy-2-oxo-heptandioate succinate semialdehyde-lyase, EC 4.1.2.-
   4-Hydroxy-2-ketopimelate <-> Pyruvate + 4-Oxobutanoate  (cytosol)

L-idonate degradation
1. D-Gluconate:NAD+ 5-oxidoreductase, EC 1.1.1.69
   NADH + H+ + 5-Dehydrogluconate -> NAD + GLCN  (cytosol)
2. D-Gluconate:NADP+ 5-oxidoreductase, EC 1.1.1.69
   NADPH + H+ + 5-Dehydrogluconate -> NADP + GLCN  (cytosol)

sedoheptulose bisphosphate bypass
1. ATP:Sedoheptulose 7-phosphate 1-phosphotransferase, EC 2.7.1.11
   ATP + Sedoheptulose7-phosphate -> ADP + Sedoheptulose 1,7-bisphosphate  (cytosol)

homospermidine biosynthesis
1. Spermidine:putrescine 4-aminobutyltransferase, EC 2.5.1.45, 2.5.1.44
   Putrescine + Spermidine <-> 1,3-Propanediamine + Homospermidine  (cytosol)

L-lysine biosynthesis I
1. L-Aspartate-4-semialdehyde hydro-lyase (adding pyruvate and, EC 4.2.1.52
   Pyruvate + L-Aspartate4-semialdehyde -> 2 H2O + H+ + Dihydrodipicolinate  (cytosol)

C5-Branched dibasic acid metabolism
1. Itaconate:CoA ligase (ADP-forming), EC 6.2.1.5
   ATP + CoA + Itaconate <-> ADP + Phosphate + Itaconyl-CoA  (cytosol)

glycocholate metabolism (bacteria)
1. 3alpha,7alpha,12alpha-Trihydroxy-5beta-cholanate:NAD+, EC 1.1.1.159
   NADH + H+ + 3alpha,12alpha-Dihydroxy-7-oxo-5beta-cholanate -> NAD + Cholate  (cytosol)

phenylmercury acetate degradation
1. Hg:NADP+ oxidoreductase, EC 1.16.1.1
   NADP + Hg -> NADPH + H+ + Hg2+  (cytosol)

Penicillin and cephalosporin biosynthesis
1. Cephalosporin-C acetylhdrolase, EC 3.1.1.41
   H2O + Cephalosporin C -> Acetate + H+ + Deacetylcephalosporin C  (cytosol)
2. Penicillin hydrolase, EC 3.5.2.6
   H2O + Penam -> H+ + Penicilloic acid  (cytosol)

methylglyoxal degradation VI
1. (R)-Propane-1,2-diol:NAD+ oxidoreductase, EC 1.1.1.77
   NADH + H+ + D-Lactaldehyde -> NAD + (R)-1,2-Propanediol  (cytosol)

L-cysteine degradation III
1. 3-mercaptopyruvate:cyanide sulfurtransferase, EC 2.8.1.2
   HCN + Mercaptopyruvate <-> Pyruvate + H+ + Thiocyanate  (cytosol)

superpathway of seleno-compound metabolism
1. O3-Acetyl-L-serine acetate-lyase (adding hydrogen sulfide), EC 2.5.1.47
   O-Acetyl-L-serine + Selenide <-> Acetate + H+ + Selenocysteine  (cytosol)

catechol degradation to beta-ketoadipate
1. 2,5-Dihydro-5-oxofuran-2-acetate lyase (decyclizing), EC 5.5.1.1
   Muconolactone <-> H+ + cis,cis-Muconate  (cytosol)

D-Arginine and D-ornithine metabolism
1. D-threo-2,4-diaminopentanoate:NADP+ oxidoreductase(phosphorylating), EC 1.2.1.12, 1.4.1.12
   H2O + NADP + 2,4-Diaminopentanoate <-> NADPH + NH3 + H+ + 2-Amino-4-oxopentanoate  (cytosol)

enterobacterial common antigen biosynthesis
1. dTDP-4-amino-4,6-dideoxy-D-galactose:2-oxoglutarate aminotransferase, EC 2.6.1.59, 2.6.1.33
   2-Oxoglutarate + dTDP-4-amino-4,6-dideoxy-D-galactose -> L-Glutamate + dTDP-4-oxo-6-deoxy-D-glucose  (cytosol)
2. UDP-N-acetylglucosamine:undecaprenylphosphate N-acetylglucosamine -1-phosphate transferase, EC 2.7.8.33
   UDP-N-acetylglucosamine + Undecaprenylphosphate <-> UMP + Undecaprenyl diphospho N-acetyl-glucosamine  (cytosol)

lactose degradation II
1. 3-Ketolactose galactohydrolase, EC 3.2.1.23
   H2O + 3-Ketolactose -> beta-D-Glucose + 3-Keto-beta-D-galactose  (cytosol)

Phenylpropanoid biosynthesis
1. beta-D-Glucosyl-2-coumarinate glucohydrolase, EC 3.2.1.21
   H2O + beta-D-Glucosyl-2-coumarinate -> D-Glucose + 2-Coumarinate  (cytosol)
2. S-adenosyl-L-methionine:caffeoyl-CoA 3-O-methyltransferase, EC 2.1.1.104
   S-Adenosyl-L-methionine + 5-Hydroxyferuloyl-CoA <-> S-Adenosyl-homocysteine + H+ + Sinapoyl-CoA  (cytosol)

galactitol degradation
1. galactitol-1-phosphate:NAD+ oxidoreductase, EC 1.1.1.251
   NAD + Galactitol 1-phosphate <-> NADH + H+ + L-Tagatose 6-phosphate  (cytosol)

Polycyclic aromatic hydrocarbon degradation
1. cis-4,5-dihydroxycyclohexa-1(6),2-diene-1,2-dicarboxylate:NAD+, EC 1.3.1.64
   NAD + Phthalate-4,5-cis-dihydrodiol -> NADH + H+ + 4,5-Dihydroxyphthalate  (cytosol)

Toluene degradation
1. 4-Methylmuconolactone lyase (decyclizing), EC 5.5.1.1
   4-Methylmuconolactone <-> H+ + 3-Methyl-cis,cis-muconate  (cytosol)

Styrene degradation
1. 2-Hydroxy-6-oxoocta-2,4,7-trienoate formylhydrolase, EC 3.7.1.9
   H2O + 2-Hydroxy-6-oxoocta-2,4,7-trienoate -> H+ + Acrylate + Oxopent-4-enoate  (cytosol)
2. phenylacetonitrile aminohydrolase, EC 3.5.5.1
   NH3 + PACT -> 2 H2O + H+ + Benzyl cyanide  (cytosol)

Dioxin degradation
1. 2-Hydroxy-6-oxo-(2'-aminophenyl)-hexa-2,4-dienoate benzoylhydrolase, EC 3.7.1.-
   H2O + 2-Hydroxy-6-oxo-(2'-aminophenyl)-hexa-2,4-dienoate -> H+ + Anthranilate + Oxopent-4-enoate  (cytosol)

Ethylbenzene degradation
1. 2-Hydroxy-6-oxo-octa-2,4-dienoate acylhydrolase, EC 3.7.1.-
   H2O + 2-Hydroxy-6-oxo-octa-2,4-dienoate -> H+ + Propionate + Oxopent-4-enoate  (cytosol)

poly(ribitol phosphate) wall teichoic acid biosynthesis I (B. subtilis)
1. UDP-N-acetyl-D-mannosamine:N-acetyl-beta-D-, EC 2.4.1.187
   UDP-N-acetyl-D-mannosamine + Undecaprenyl diphospho N-acetyl-glucosamine <-> UDP + N-Acetyl-beta-D-mannosaminyl-1,4-N-acetyl-D- glucosaminyldiphosphoundecaprenol  (cytosol)

acetyl-CoA fermentation to butanoate II
1. (S)-3-Hydroxybutanoyl-CoA:NADP+ oxidoreductase, EC 1.1.1.157
   NADPH + H+ + Acetoacetyl-CoA -> NADP + 3-Hydroxybutanoyl-CoA  (cytosol)

Butirosin and neomycin biosynthesis
1. FMNH2:NAD+ oxidoreductase, EC 1.5.1.29
   NADH + FMN + H+ -> NAD + FMNH2  (cytosol)
2. FMNH2:NADP+ oxidoreductase, EC 1.5.1.29
   NADPH + FMN + H+ -> NADP + FMNH2  (cytosol)

Xylene degradation
1. 2-Hydroxy-5-methyl-cis,cis-muconic-semialdehyde formylhydrolase, EC 3.7.1.9
   H2O + 2-Hydroxy-5-methyl-cis,cis-muconic semialdehyde -> Formate + H+ + 2-Hydroxy-cis-hex-2,4-dienoate  (cytosol)

Limonene and pinene degradation
1. Aldehyde:NAD+ oxidoreductase, EC 1.2.1.3
   H2O + NAD + Perillaldehyde -> NADH + 2 H+ + Perillic acid  (cytosol)

Isoflavonoid biosynthesis
1. vestitone:NADP+ oxidoreductase, EC 1.3.1.45
   NADPH + H+ + 2'-Hydroformononetin <-> NADP + Vestitone  (cytosol)

Biosynthesis of ansamycins
1. sedoheptulose-7-phosphate:D-glyceraldehyde-3-phosphate, EC 2.2.1.1
   ribose-5-phosphate + Aminofructose 6-phosphate -> Sedoheptulose7-phosphate + Iminoerythrose 4-phosphate  (cytosol)

Naphthalene degradation
1. alcohol:NAD+ oxidoreductase, EC 1.1.1.1
   NADH + H+ + 1-Naphthaldehyde -> NAD + 1-Naphthalenemethanol  (cytosol)
2. alcohol:NAD+ oxidoreductase, EC 1.1.1.1
   NADH + H+ + 2-Naphthaldehyde -> NAD + (2-Naphthyl)methanol  (cytosol)

Arachidonic acid metabolism
1. Glutathione: 5-HPETE oxidoreductase, EC 1.11.1.9
   2 GSH + 5(S)-HPETE -> H2O + Oxidized glutathione + 5-HETE  (cytosol)
2. Glutathione: 15-HPETE oxidoreductase, EC 1.11.1.9
   2 GSH + 15(S)-HPETE -> H2O + Oxidized glutathione + 15(S)-HETE  (cytosol)

colanic acid building blocks biosynthesis
1. rxn04865, EC 1.1.1.271
   GDP-4-dehydro-D-rhamnose <-> GDP-4-keto-6-L-deoxygalactose  (cytosol)

formaldehyde oxidation II (glutathione-dependent)
1. S-(hydroxymethyl)glutathione:NADP+ oxidoreductase, EC 1.1.1.284
   NADP + S-(Hydroxymethyl)glutathione -> NADPH + H+ + S-Formylglutathione  (cytosol)

glycine betaine biosynthesis IV (from glycine)
1. S-adenosyl-L-methionine:sarcosine N-methyltransferase, EC 2.1.1.156, 2.1.1.157
   S-Adenosyl-L-methionine + Sarcosine -> S-Adenosyl-homocysteine + H+ + Dimethylglycine  (cytosol)
2. S-adenosyl-L-methionine:N,N-dimethylglycine N-methyltransferase, EC 2.1.1.157
   S-Adenosyl-homocysteine + H+ + BET -> S-Adenosyl-L-methionine + Dimethylglycine  (cytosol)

oxalate degradation II
1. formyl-CoA:oxalate CoA-transferase, EC 2.8.3.16
   Oxalate + Formyl-CoA <-> Formate + Oxalyl-CoA  (cytosol)

tetrahydropteridine recycling
1. 5,6,7,8-tetrahydropteridine:NADH+ oxidoreductase, EC 1.5.1.34
   NAD + Tetrahydropteridine -> NADH + H+ + Dihydropteridine  (cytosol)
2. 5,6,7,8-tetrahydropteridine:NADPH+ oxidoreductase, EC 1.5.1.34
   NADP + Tetrahydropteridine -> NADPH + H+ + Dihydropteridine  (cytosol)

long-chain fatty acid activation
1. fatty-acid--CoA ligase (tetradecanoate), EC 6.2.1.3
   ATP + CoA + H+ + Myristic acid -> PPi + AMP + Myristoyl-CoA  (cytosol)

N-Glycan biosynthesis
1. GDPmannose:dolichyl-phosphate O-beta-D-mannosyltransferase, EC 2.4.1.83
   GDP-mannose + Dolichyl phosphate <-> GDP + Dolichyl phosphate D-mannose  (cytosol)

Salmonella enterica serotype O:4 O antigen biosynthesis (group B1)
1. CDPabequose:D-mannosyl-L-rhamnosyl-D-galactose-1-diphospholipid, EC 2.4.1.60
   CDP-abequose + D-Mannosyl-L-rhamnosyl-D-galactose-1-diphospholipid <-> CDP + D-Abequosyl-D-mannosyl-rhamnosyl-D-galactose-1-diphospholipid  (cytosol)

Glycosphingolipid biosynthesis - ganglio series
1. D-Galactosyl-N-acetyl-D-galactosaminyl-(N-acetylneuraminyl)-D-, EC 3.2.1.23
   H2O + GM1 -> Galactose + GM2  (cytosol)
2. N-Acetyl-D-galactosaminyl-(N-acetylneuraminyl)-D-galactosyl-D-, EC 3.2.1.52
   H2O + GM2 -> N-Acetyl-D-chondrosamine + GM3  (cytosol)

UREA CYCLE
1. rxn07456, EC 6.3.5.5
   2 ATP + NH3 + H2CO3 -> 2 ADP + Phosphate + H+ + Carbamoylphosphate  (cytosol)

vancomycin resistance I
1. D-Ala-D-Ala dipeptidase, EC 3.4.13.22, 3.4.17.14
   H2O + Ala-Ala <-> 2 D-Alanine  (cytosol)

Biosynthesis of unsaturated fatty acids
1. rxn07573, EC 1.1.1.-
   NADPH + H+ + 3-Oxostearoyl-CoA -> NADP + 3-Hydroxystearoyl-CoA  (cytosol)

Geraniol degradation
1. 3-hydroxy-3-(4-methylpent-3-en-1-yl)glutaryl-CoA acetate-lyase, EC 4.1.99.-, 4.1.3.26
   3-Hydroxy-3-(4-methylpent-3-en-1-yl)glutaryl-CoA <-> Acetate + 7-Methyl-3-oxo-6-octenoyl-CoA  (cytosol)

Fluorobenzoate degradation
1. 4-fluoromuconolactone lyase (decyclizing), EC 5.5.1.1
   H+ + 3-Fluoro-cis,cis-muconate <-> 4-Fluoromuconolactone  (cytosol)
2. Glutathione S-transferase, EC 2.5.1.18
   GSH + R-CN <-> H+ + HCN + R-S-Glutathione  (cytosol)

superpathway of cytosolic glycolysis (plants), pyruvate dehydrogenase and TCA cycle
1. 2-Oxogluterate dehydrogenase, EC 1.2.4.2, 1.8.1.4, 2.3.1.61
   NAD + CoA + 2-Oxoglutarate -> NADH + CO2 + Succinyl-CoA  (cytosol)

superpathway of fatty acid biosynthesis II (plant)
1. enoyl-[acyl-carrier-protein] reductase (NADH) (n-C16:0), EC 1.3.1.9
   NADH + H+ + (2E)-Hexadecenoyl-[acp] -> NAD + Palmitoyl-ACP  (cytosol)
2. fatty-acyl-ACP hydrolase, EC 3.1.2.14
   H2O + Palmitoyl-ACP -> H+ + Palmitate + ACP  (cytosol)

palmitate biosynthesis I (animals and fungi)
1. enoyl-[acyl-carrier-protein] reductase (NADPH) (n-C16:0), EC 1.3.1.10
   NADPH + H+ + (2E)-Hexadecenoyl-[acp] -> NADP + Palmitoyl-ACP  (cytosol)

superpathway of branched chain amino acid biosynthesis
1. ketol-acid reductoisomerase (2-Acetolactate), EC 1.1.1.86
   NADPH + H+ + 2-Aceto-2-hydroxybutanoate -> NADP + 2,3-Dihydroxy-3-methylvalerate  (cytosol)

spermine and spermidine degradation I
1. Spermidine acetyltransferase, EC 2.3.1.57
   Acetyl-CoA + Spermidine -> CoA + H+ + N1-Acetylspermidine  (cytosol)

superpathway of phospholipid biosynthesis I (bacteria)
1. stearoyl-glycerol-3-phosphate O-acyltransferase, EC 2.3.1.15
   Glycerol-3-phosphate + strcoa -> CoA + 1-octadecanoyl-sn-glycerol 3-phosphate  (cytosol)

Flavone and flavonol biosynthesis
1. beta-D-glucuronoside glucuronosohydrolase, EC 3.2.1.31
   H2O + Luteolin 7-O-[beta-D-glucuronosyl-(1->2)-beta-D-glucuronide]-4'-O-beta-D- glucuronide -> Glucuronate + Luteolin 7-O-beta-D-diglucuronide  (cytosol)

1,5-anhydrofructose degradation
1. 1,5-anhydro-D-mannitol:NADP+ oxidoreductase, EC 1.1.1.292
   NADPH + H+ + 1,5-Anhydro-D-fructose -> NADP + 1,5-Anhydro-D-mannitol  (cytosol)

sulfide oxidation III (persulfide dioxygenase)
1. S-sulfanylglutathione:oxygen oxidoreductase, EC 1.13.11.18
   H2O + O2 + S-Sulfanylglutathione -> GSH + Sulfite  (cytosol)

ketogluconate metabolism
1. 2-dehydro-L-idonate:NADP+ 5-oxidoreductase, EC 1.1.1.274
   NADP + L-Sorbosonate <-> NADPH + H+ + 2,5-diketo-D-gluconate  (cytosol)

ATP biosynthesis
1. ATP synthase (four protons for one ATP) (periplasm), EC 3.6.3.14, 7.1.2.2
   ADP [cytosol] + Phosphate [cytosol] + 4 H+ [extracellularC] -> H2O [cytosol] + ATP [cytosol] + 3 H+ [cytosol]

L-leucine degradation I
1. 4-Methyl-2-oxopentanoate:NAD+ oxidoreductase, EC 1.2.1.25
   ADP + Phosphate + Isovaleryl-CoA -> ATP + CoA + Isovaleric acid  (cytosol)